AGORA2 Pseudomonas mendocina DLHK: Purine synthesis
Organism: Pseudomonas mendocina DLHK
12 reactions and 11 genes.
Reactions are grouped by the subsystem they have in other AGORA2 strains.

- N6-(1,2-Dicarboxyethyl)-AMP <-> AMP + Fumarate in the cytoplasm. adenylsuccinate lyase (EC 4.3.2.2), encoded by A471_RS02470.
- (S)-2-[5-Amino-1-(5-phospho-D-ribosyl)imidazole-4-carboxamido]succinate <-> 5-Amino-1-(5-Phospho-D-ribosyl)imidazole-4-carboxamide + Fumarate in the cytoplasm. adenylosuccinate lyase (EC 4.3.2.2), encoded by A471_RS02470.
- 10-Formyltetrahydrofolate + 5-Amino-1-(5-Phospho-D-ribosyl)imidazole-4-carboxamide <-> 5-Formamido-1-(5-phospho-D-ribosyl)imidazole-4-carboxamide + 5,6,7,8-Tetrahydrofolate in the cytoplasm. Phosphoribosylaminoimidazolecarboxamide Formyltransferase (EC 2.1.2.3), encoded by A471_RS07575 and A471_RS07575.
- Water + IMP <-> 5-Formamido-1-(5-phospho-D-ribosyl)imidazole-4-carboxamide in the cytoplasm. IMP Cyclohydrolase (EC 2.1.2.3, 3.5.4.10), encoded by A471_RS07575 and A471_RS07575.
- L-glutamine + Water + 5-Phospho-alpha-D-ribose 1-diphosphate -> L-glutamate + Diphosphate + 5-Phospho-beta-D-ribosylamine in the cytoplasm. Glutamine Phosphoribosyldiphosphate Amidotransferase (EC 2.4.2.14), encoded by A471_RS10335.
- ATP + Glycine + 5-Phospho-beta-D-ribosylamine -> ADP + N1-(5-Phospho-D-ribosyl)glycinamide + proton + hydrogenphosphate in the cytoplasm. phosphoribosylglycinamide synthetase (EC 6.3.4.13), encoded by A471_RS07570.
- 10-Formyltetrahydrofolate + N1-(5-Phospho-D-ribosyl)glycinamide -> N2-Formyl-N1-(5-phospho-D-ribosyl)glycinamide + proton + 5,6,7,8-Tetrahydrofolate in the cytoplasm. phosphoribosylglycinamide formyltransferase, irreversible (EC 2.1.2.2), encoded by A471_RS11925.
- ATP + N2-Formyl-N1-(5-phospho-D-ribosyl)glycinamide + L-glutamine + Water -> ADP + 2-(Formamido)-N1-(5-phospho-D-ribosyl)acetamidine + L-glutamate + proton + hydrogenphosphate in the cytoplasm. Phosphoribosylformylglycinamidine Synthase (EC 6.3.5.3), encoded by A471_RS17220 and A471_RS17220 and unknown gene.
- ATP + 2-(Formamido)-N1-(5-phospho-D-ribosyl)acetamidine -> ADP + 5-amino-1-(5-phospho-D-ribosyl)imidazole + 2 proton + hydrogenphosphate in the cytoplasm. phosphoribosylaminoimidazole synthase (EC 6.3.3.1), encoded by A471_RS11930.
- 5-amino-1-(5-phospho-D-ribosyl)imidazole + ATP + Bicarbonate -> 5-amino-1-(5-phospho-D-ribosyl)imidazole-4-carboxylate + ADP + proton + hydrogenphosphate in the cytoplasm. Phosphoribosylaminoimidazole carboxylase (EC 4.1.1.21), encoded by A471_RS06110 and A471_RS06115.
- 5-amino-1-(5-phospho-D-ribosyl)imidazole-4-carboxylate + L-aspartate + ATP -> (S)-2-[5-Amino-1-(5-phospho-D-ribosyl)imidazole-4-carboxamido]succinate + ADP + proton + hydrogenphosphate in the cytoplasm. phosphoribosylaminoimidazolesuccinocarboxamide synthase (EC 6.3.2.6), encoded by A471_RS14225.
- ATP + Formate + N1-(5-Phospho-D-ribosyl)glycinamide -> ADP + N2-Formyl-N1-(5-phospho-D-ribosyl)glycinamide + proton + hydrogenphosphate in the cytoplasm. GAR transformylase-T (EC 2.1.2.-), encoded by A471_RS17185.

Genes: A471_RS02470, A471_RS07575, A471_RS06110, A471_RS06115, A471_RS11925, A471_RS17185, A471_RS10335, A471_RS07570, A471_RS11930, A471_RS14225, A471_RS17220